AGORA2 Streptococcus agalactiae BSU165, a genome-scale metabolic model of Streptococcus agalactiae BSU165: subsystems with one or two reactions

Benzoate degradation
- 2-Hydroxymuconate <-> 4-Oxalocrotonate in the cytosol. 4-oxalocrotonate tautomerase (EC 5.3.2.6), encoded by SAG0106_RS112800.
- 2-Carboxy-2,5-dihydro-5-oxofuran-2-acetate + H+ -> 5-Oxo-4,5-dihydrofuran-2-acetate + CO2 in the cytosol. 4-carboxymuconolactone decarboxylase (EC 4.1.1.44), encoded by SAG0106_RS117055 or QOR44_RS02390.

Zeatin biosynthesis
- ATP + Dimethylallyl diphosphate + H+ <-> Isopentenyladenosine-5-triphosphate + Diphosphate in the cytosol. 2-Isopentenyl-diphosphate:ATP delta2-isopentenyltransferase, encoded by SAG0106_RS112625 or folP.
- ADP + Dimethylallyl diphosphate + H+ <-> Isopnetenyladenosine-5-diphosphate + Diphosphate in the cytosol. 2-Isopentenyl-diphosphate:ADP delta2-isopentenyltransferase, encoded by folP or SAG0106_RS112625.

Toluene degradation
- (Hydroxymethylphenyl)succinyl-CoA + NAD+ <-> Benzoylsuccinyl-CoA + H+ + NADH in the cytosol. (3S)-3-Hydroxyacyl-CoA:NAD+ oxidoreductase, encoded by SAG0106_RS119920.
- 4-Methylmuconolactone <-> 3-Methylmuconolactone in the cytosol. 4-Carboxymethyl-4-methylbut-2-en-1,4-olide methylmutase, encoded by WP_001182532.1.

Carbon fixation pathways in prokaryotes
- 3-hydroxypropanoyl-CoA(4-) <-> H2O + acryloyl-CoA(4-) in the cytosol. 3-Hydroxypropionyl-CoA hydro-lyase, encoded by WP_000667365.1.

Plant polysaccharide degradation
- Apigenin 7-O-beta-D-glucoside + UDP-apiose <-> Apigenin 7-O-[beta-D-apiosyl-(1->2)-beta-D-glucoside] + H+ + UDP in the cytosol. UDP-apiose:apigenin 7-O-beta-D-glucoside 2-O-beta-D-apiofuranosyltransferase, encoded by SAG0106_RS115540.
- Digalacturonate + H2O <-> 2 D-Galacturonate in the cytosol. Digalacturonate hydrolase, encoded by SAG0106_RS118905.

N-glycan degradation
- CMP-N-acetyl-beta-neuraminate(2-) + alpha-N-acetylneuraminosyl-(2->3)-beta-D-galactosyl-(1->4)-beta-D-glucosylceramide(1-) <-> CMP + GD3 + H+ in the cytosol. CMP-N-acetylneuraminate:alpha-N-acetylneuraminyl-2,3-beta-D-galactoside alpha-2,8-N-acetylneuraminyltransferase, encoded by SAG0106_RS113970.
- alpha-N-Acetylneuraminyl-2,3-beta-D-galactosyl-R + CMP-N-acetyl-beta-neuraminate(2-) <-> alpha-N-Acetylneuraminyl-2,8-alpha-N-acetylneuraminyl-2,3-beta-D- galactosyl-R + CMP + H+ in the cytosol. CMP-N-acetylneuraminate:alpha-N-acetylneuraminyl-2,3-beta-D-galactoside alpha-2,8-N-acetylneuraminyltransferase, encoded by SAG0106_RS113970.

Ascorbate and aldarate metabolism
- L-ascorbate-6-phosphate + H2O -> 3-keto-L-gulonate-6-phosphate + H+ in the cytosol. L-ascorbate 6-phosphate lactonase (EC 3.1.1.-), encoded by SAG0106_RS119255.
- D-Galactarate -> 5-Dehydro-4-deoxy-D-glucarate + H2O in the cytosol. galactarate dehydratase (EC 4.2.1.42), encoded by SAG0106_RS115250 or WP_000134282.1 or SAG0106_RS120795.

Biotin metabolism
- Holocarboxylase (biotin covalent bound to Lys residue of apoC) + ATP + Bicarbonate -> ADP + Carboxybiotin-carboxyl-carrier protein + H+ + phosphate in the cytosol. biotin-carboxyl-carrier-protein:carbon-dioxide ligase (ADP-forming), encoded by (unknown gene and SAG0106_RS115775 and SAG0106_RS115765 and SAG0106_RS117670) or WP_001084004.1.
- S-Adenosyl-L-methionine + Dethiobiotin + Sulfur -> Biotin + 5-Deoxyadenosine + H+ + L-methionine in the cytosol. Biotin synthase (EC 2.8.1.6), encoded by 1154831.3.1645.peg.

Atrazine degradation
- Biuret + H2O <-> Allophanate + Ammonium in the cytosol. biuret amidohydrolase, encoded by def or SAG0106_RS119040 or SAG0106_RS114835 or WP_000594935.1.
- Biuret + H2O + H+ <-> CO2 + Ammonium + Urea in the cytosol. Biuret amidohydrolase, encoded by WP_000594935.1 or SAG0106_RS114835 or SAG0106_RS119040 or def.

C5-branched dibasic acid metabolism
- (3S)-Citryl-CoA <-> Acetyl-CoA + H+ + Oxaloacetate in the cytosol. (3S)-citryl-CoA oxaloacetate-lyase (acetyl-CoA-forming), encoded by WP_000134312.1 or SAG0106_RS119325.
- 2-Oxobutanoate + CO2 <-> H+ + Methyloxaloacetate in the cytosol. methyloxaloacetate carboxy-lyase (2-oxobutanoate-forming), encoded by WP_000348821.1 or SAG0106_RS114790.

Steroid metabolism
- 25(S)-trihydroxycoprostanoyl-CoA + NAD+ <-> 3a,7a-Dihydroxy-5b-24-oxocholestanoyl-CoA + H+ + NADH in the cytosol. 3alpha,7alpha,24-trihydroxy-5beta-cholestanoyl-CoA oxidoreductase (NAD), encoded by SAG0106_RS119920.

tRNA Charging
- L-Glutamyl-tRNA(Glu) + H+ + NADPH -> L-Glutamate 1-semialdehyde + NADP+ + tRNA (Glu) in the cytosol. glutamyl-tRNA reductase (EC 1.2.1.70), no gene assigned.
- ATP + L-glutamate + tRNA (Glu) -> AMP + L-Glutamyl-tRNA(Glu) + Diphosphate in the cytosol. Glutamyl-tRNA synthetase (EC 6.1.1.17), encoded by SAG0106_RS118675.

Tetrahydrobiopterin metabolism
- GTP + H2O -> 7,8-dihydroneopterin 3-triphosphate(4-) + Formate + H+ in the cytosol. GTP Cyclohydrolase I (EC 3.5.4.16), encoded by 1154831.3.1966_1.peg.
- 4a-hydroxytetrahydrobiopterin -> 6,7-dihydrobiopterin + H2O in the cytosol. Tetrahydrobiopterin-4A-Carbinolamine Dehydratase, encoded by WP_000403401.1.

Sphingolipid metabolism
- H2O + sphingomyelin betaine -> choline phosphate(1-) + N-acylsphingosine + H+ in the cytosol. Sphingomyelin Phosphodiesterase (EC 3.1.4.12), encoded by WP_000033934.1 or SAG0106_RS113655.

Bile acid synthesis
- 3a,7a-Dihydroxy-5b-24-oxocholestanoyl-CoA + CoA -> chenodeoxycholoyl coenzyme a + Propanoyl-CoA in the cytosol. Propanoyl Coenzyme A C-Acyltransferase cytosolic, encoded by WP_000136508.1.
- NAD+ + 5beta-cholestane-3alpha,7alpha,26-triol <-> H+ + NADH + 3alpha,7alpha-dihydroxy-5beta-cholestan-26-al in the cytosol. Alcohol Dehydrogenase Bile Acid Biosynthesis, encoded by SAG0106_RS116085 or SAG0106_RS116090 or SAG0106_RS117040 or QOR44_RS07990.

Biosynthesis of siderophore group nonribosomal peptides
- H2O + Isochorismate -> 2,3-Dihydro-2,3-dihydroxybenzoate + Pyruvate in the cytosol. isochorismatase (EC 3.3.2.1), encoded by WP_000128173.1 or SAG0106_RS119855 or WP_000158740.1.

Lipopolysaccharide biosynthesis
- CTP + 3-Deoxy-D-manno-2-octulosonate -> CMP-3-deoxy-D-manno-octulosonate + Diphosphate in the cytosol. 3-deoxy-manno-octulosonate cytidylyltransferase (EC 2.7.7.38), encoded by QOR44_RS09075 or SAG0106_RS118950.
- dTDP-4-dehydro-6-deoxy-L-mannose(2-) + H+ + NADPH <-> dTDP-L-rhamnose + NADP+ in the cytosol. dTDP-4-dehydrorhamnose reductase, reversible (EC 1.1.1.133), encoded by SAG0106_RS115290 or SAG0106_RS115290.

Histone phosphorylation
- Protein serine <-> [Protein]-D-serine in the cytosol. [Protein]-L-serine epimerase, encoded by SAG0106_RS119580 or WP_000378349.1.
- ATP + Protein histidine -> ADP + H+ + Protein N-pros-phosphohistidine in the cytosol. ATP:protein-L-histidine N(pi)-phosphotransferase, encoded by SAG0106_RS111960 or WP_000047534.1.

Limonene and pinene degradation
- cis-2-Methyl-5-isopropylhexa-2,5-dienal + H2O + NAD+ <-> cis-2-Methyl-5-isopropylhexa-2,5-dienoic acid + 2 H+ + NADH in the cytosol. cis-2-Methyl-5-isopropylhexa-2,5-dienal dehydrogenase, encoded by WP_000542446.1 or SAG0106_RS112920.
- H2O + NAD+ + trans-2-Methyl-5-isopropylhexa-2,5-dienal <-> 2 H+ + NADH + trans-2-Methyl-5-isopropylhexa-2,5-dienoic acid in the cytosol. trans-2-Methyl-5-isopropylhexa-2,5-dienal dehydrogenase, encoded by WP_000542446.1 or SAG0106_RS112920.

Primary amine metabolism
- H2O + N-Methyl-2-oxoglutaramate <-> 2-Oxoglutarate + methylammonium in the cytosol. N-Methyl-2-oxoglutaramate methylamidohydrolase, encoded by WP_001875682.1 or WP_000392202.1 or WP_000231326.1 or WP_000511832.1 or WP_000824615.1.

Citric acid cycle
- ITP(3-) + Oxaloacetate -> CO2 + IDP(3-) + Phosphoenolpyruvate in the cytosol. ITP oxaloacetate carboxy lyase adding ITP phosphoenolpyruvate forming, irreversible, encoded by WP_000595814.1 or SAG0106_RS112865.

Unassigned
- H+ + Oxaloacetate -> CO2 + Pyruvate in the cytosol. Oxaloacetate Decarboxylase (EC 1.1.1.38, 1.1.1.40, 4.1.1.-, 4.1.1.3), encoded by SAG0106_RS114790 or WP_000348821.1.
- ATP + D-glycerate -> 3-Phospho-D-glycerate + ADP + H+ in the cytosol. ATP:(R)-Glycerate 3-Phosphotransferase Ec:2.7.1.31, encoded by SAG0106_RS0111305 or WP_000869908.1 or SAG0106_RS113450 or SAG0106_RS117850 or SAG0106_RS113015.

Cyanoamino acid metabolism
- (Z)-Phenylacetaldehyde oxime <-> Benzyl cyanide + H2O in the cytosol. (Z)-phenylacetaldehyde-oxime hydro-lyase, encoded by SAG0106_RS119975 or WP_000625941.1 or WP_000369172.1.

Oxidative phosphorylation
- H2O + Diphosphate -> H+ + 2 phosphate in the cytosol. Inorganic Diphosphatase (EC 3.6.1.1), encoded by SAG0106_RS115160 or QOR44_RS06870.

Lipoate metabolism
- ATP + Lipoate <-> lipoyl-AMP(1-) + Diphosphate in the cytosol. RE1944 (EC 2.3.1.65), encoded by SAG0106_RS112905 or SAG0106_RS117420.

Selenoamino acid metabolism
- H2O + Se-Adenosylselenohomocysteine -> Adenosine + Selenohomocysteine in the cytosol. Se-Adenosylselenohomocysteine Hydrolase (EC 3.3.1.1), encoded by WP_000158740.1 or SAG0106_RS119855 or WP_000128173.1.
- ATP + H+ + selenate -> Adenylylselenate + Diphosphate in the cytosol. Selenate Adenylyltransferase (EC 2.7.7.4), encoded by WP_000802348.1.

ROS detoxification
- 2 H+ + 2 superoxide -> Hydrogen peroxide + O2 in the cytosol. Superoxide Dismutase (EC 1.15.1.1), encoded by SAG0106_RS117875.
- Hydrogen peroxide + Reduced thioredoxin -> 2 H2O + Oxidized thioredoxin in the cytosol. hydrogen peroxide reductase (thioredoxin) (EC 1.11.1.7), encoded by SAG0106_RS120105.

Taurine and hypotaurine metabolism
- H2O + Hypotaurine + NAD+ <-> H+ + NADH + Taurine in the cytosol. Hypotaurine:NAD+ Oxidoreductase, encoded by WP_000043884.1.
- L-arginine + Taurine <-> Ornithine + Taurocyamine in the cytosol. L-arginine:taurine amidinotransferase, encoded by SAG0106_RS121970 or SAG0106_RS119210 or fsa.

Others
- ATP + Dephospho-CoA + H+ <-> Adenine + 2-(5-triphosphoribosyl)-3-dephospho-CoA in the cytosol. triphosphoribosyl-dephospho-CoA synthase, encoded by QOR44_RS02145 or SAG0106_RS121275 or WP_000103845.1 or upp or SAG0106_RS114995.
- H2O + Peptide-L-methionine + Oxidized thioredoxin <-> Peptide-L-methionine (R)-S-oxide + Reduced thioredoxin in the cytosol. Peptide-methionine thioredoxin-disulfide S-oxidoreductase, encoded by SAG0106_RS117315.

CoA catabolism
- N-[(R)-pantothenoyl]-L-cysteinate + ATP <-> N-((R)-4-Phosphopantothenoyl)-L-cysteine + ADP + H+ in the cytosol. ATP:Pantothenate 4-Phosphotransferase (EC 2.7.1.33), encoded by SAG0106_RS117225.